One subsystem of P3_F8 (Mvgnu/glyclact), a genome-scale metabolic model of an organism or community that the file does not name: 4 reactions and 4 genes.
The model file names no subsystems; reactions are grouped by the subsystem or pathway that their identifiers have in BiGG, VMH, KEGG or MetaCyc, so a group may be only a fragment of its pathway.

1. Fatty acid biosynthesis (n-C14:1)
   Dodecanoyl-ACP (n-C12:0ACP) + 2 H+ + Malonyl-[acyl-carrier protein] + NADPH → Acyl carrier protein + CO2 + H2O + NADP+ + Cis-tetradec-7-enoyl-[acyl-carrier protein] (n-C14:1)  (cytosol)
   Genes: (PALJNNCD_00320 and PALJNNCD_01549) or (PALJNNCD_01033 and PALJNNCD_01549)
   MetaNetX MNXR99417

2. B-ketoacyl synthetase (octadecanoate), EC 2.3.1.41
   Acetyl-CoA + 23 H+ + 8 Malonyl CoA + 16 NADPH → 8 CO2 + 9 CoA + 7 H2O + 16 NADP+ + Octadecanoate (n-C18:0)  (cytosol)
   Genes: PALJNNCD_00317 and PALJNNCD_00320
   MetaNetX MNXR100911

3. B-ketoacyl synthetase (n-C18:1)
   Acetyl-CoA + 22 H+ + 8 Malonyl CoA + 15 NADPH → 8 CO2 + 9 CoA + 7 H2O + 15 NADP+ + Octadecenoate (n-C18:1)  (cytosol)
   Genes: PALJNNCD_00317 and PALJNNCD_00320
   MetaNetX MNXR100915

4. B-ketoacyl synthetase (n-C16:1)
   Acetyl-CoA + 19 H+ + 7 Malonyl CoA + 13 NADPH → 7 CO2 + 8 CoA + 6 H2O + Hexadecenoate (n-C16:1) + 13 NADP+  (cytosol)
   Genes: PALJNNCD_00317 and PALJNNCD_00320
   MetaNetX MNXR100923

Subsystem: Fatty acid synthesis